One subsystem of Lactobacillus aviarius strain UMNLAv7 (Tjmoutinho/Lactobacillus), a genome-scale metabolic model of Ligilactobacillus aviarius: 8 reactions and 7 genes.
The model file names no subsystems; reactions are grouped by the subsystem or pathway that their identifiers have in BiGG, VMH, KEGG or MetaCyc, so a group may be only a fragment of its pathway.

1. sn-Glycero-3-phosphocholine glycerophosphohydrolase, EC 3.1.4.2, 3.1.4.46
   H2O + Glycerophosphocholine -> H+ + Glycerol-3-phosphate + Choline  (cytosol)
   Genes: 1606__SBML_DOT8SBML_DOT__peg_._946

2. sn-Glycerol-3-phosphate:NADP+ 2-oxidoreductase, EC 1.1.1.94
   NADP + Glycerol-3-phosphate <-> NADPH + H+ + Glycerone-phosphate  (cytosol)
   Genes: 1606__SBML_DOT8SBML_DOT__peg_._1118 or 1606__SBML_DOT8SBML_DOT__peg_._1118

3. sn-Glycerol-3-phosphate:NAD+ 2-oxidoreductase, EC 1.1.1.8, 1.1.1.94
   NAD + Glycerol-3-phosphate <-> NADH + H+ + Glycerone-phosphate  (cytosol)
   Genes: 1606__SBML_DOT8SBML_DOT__peg_._1118 or 1606__SBML_DOT8SBML_DOT__peg_._1118

4. sn-Glycero-3-phosphoethanolamine glycerophosphohydrolase, EC 3.1.4.2, 3.1.4.46
   H2O + Glycerophosphoethanolamine <-> H+ + Glycerol-3-phosphate + Aminoethanol  (cytosol)
   Genes: 1606__SBML_DOT8SBML_DOT__peg_._946

5. CTP:sn-glycerol-3-phosphate cytidylyltransferase, EC 2.7.7.39
   CTP + Glycerol-3-phosphate <-> PPi + CDPglycerol  (cytosol)
   Genes: 1606__SBML_DOT8SBML_DOT__peg_._1443 or 1606__SBML_DOT8SBML_DOT__peg_._901

6. ethanolamine ammonia-lyase (acetaldehyde-forming), EC 4.3.1.7
   Aminoethanol <-> NH3 + Acetaldehyde  (cytosol)
   Genes: 1606__SBML_DOT8SBML_DOT__peg_._93

7. ATP:choline phosphotransferase, EC 2.7.1.32
   ATP + Choline <-> ADP + H+ + Phosphocholine  (cytosol)
   Genes: 1606__SBML_DOT8SBML_DOT__peg_._591

8. CTP:ethanolamine-phosphate cytidylyltransferase, EC 2.7.7.14
   CTP + Phosphoethanolamine <-> PPi + CDPethanolamine  (cytosol)
   Genes: 1606__SBML_DOT8SBML_DOT__peg_._243

Subsystem: Glycerophospholipid metabolism